Microcystis_aeruginosa_PCC_7005_net_KBase_model (jackmeersman/ComputationalBiologyResearch): Geraniol degradation
Organism: Microcystis aeruginosa PCC 7005
3 reactions and 1 gene.
The model file names no subsystems; reactions are grouped by the subsystem or pathway that their identifiers have in BiGG, VMH, KEGG or MetaCyc, so a group may be only a fragment of its pathway.

reaction | equation | compartment | EC | gene rule | PMID
rxn07875_c0: rxn07875 | H2O + NAD + Geranial <=> NADH + 2 H+ + Geranic acid | cytosol_0 | 1.2.1.-, 1.2.1.86 | kb|g.215702.CDS.4000 | -
rxn07876_c0: rxn07876 | H2O + NAD + (R)-(+)-Citronellal <=> NADH + 2 H+ + Citronellate | cytosol_0 | 1.2.1.- | kb|g.215702.CDS.4000 | -
rxn07885_c0: rxn07885 | H2O + NAD + (S)-(-)-Citronellal <=> NADH + 2 H+ + Citronellate | cytosol_0 | 1.2.1.- | kb|g.215702.CDS.4000 | -